One subsystem of Shewanella_oneidensis_MR-1_SEED_model (yw595/SEED), a genome-scale metabolic model of Shewanella oneidensis: 6 reactions and 6 genes.

- 2-Oxoglutarate + N-Acetylornithine <-> L-Glutamate + 2-Acetamido-5-oxopentanoate in the cytosol. N2-Acetyl-L-ornithine:2-oxoglutarate aminotransferase (EC 2.6.1.11), encoded by peg.592.
- Ornithine + Carbamoylphosphate -> Phosphate + 2 H+ + Citrulline in the cytosol. Carbamoyl-phosphate:L-ornithine carbamoyltransferase (EC 2.1.3.3), encoded by peg.267.
- ATP + L-Aspartate + Citrulline <-> PPi + AMP + L-Argininosuccinate in the cytosol. L-Citrulline:L-aspartate ligase (AMP-forming) (EC 6.3.4.5), encoded by peg.268.
- L-Argininosuccinate <-> L-Arginine + Fumarate in the cytosol. N-(L-Argininosuccinate) arginie-lyase (EC 4.3.2.1), encoded by peg.269.
- ATP + H+ + N-Acetyl-L-glutamate <-> ADP + n-acetylglutamyl-phosphate in the cytosol. ATP:N-acetyl-L-glutamate 5-phosphotransferase (EC 2.7.2.8), encoded by peg.266.
- NADPH + n-acetylglutamyl-phosphate -> NADP + Phosphate + 2-Acetamido-5-oxopentanoate in the cytosol. N-Acetyl-L-glutamate-5-semialdehyde:NADP+ 5-oxidoreductase (EC 1.2.1.38), encoded by peg.265.

Subsystem: Arginine Biosynthesis